Purine metabolism in an organism or community that the file does not name
Subsystem of SRR9274759.asm1 (Gibbons-Lab/2021_microbiome_course_data), a genome-scale metabolic model of an organism or community that the file does not name. It holds 10 reactions and 7 genes.
The model file names no subsystems; reactions are grouped by the subsystem or pathway that their identifiers have in BiGG, VMH, KEGG or MetaCyc, so a group may be only a fragment of its pathway.

- DGDP + H+ + Phosphoenolpyruvate => DGTP + Pyruvate in the cytosol. DGTP:pyruvate 2-O-phosphotransferase, cytosol (EC 2.7.1.40), encoded by k141_93_34. Rhea 30791, 30792; KEGG R01858; MetaNetX MNXR95613.
- ATP + Reduced FMN => DATP + FMN C17H19N4O9P + H2O in the cytosol. ANTDR, encoded by k141_190_52.
- ADP + ATP + 4 H+ => P1,P3-Bis(5-adenosyl) triphosphate + Diphosphate in the cytosol. AP3S, encoded by k141_173_4.
- H2O + P1,P3-Bis(5-adenosyl) triphosphate => ADP + AMP + 5 H+ in the cytosol. TPHAP, no gene assigned.
- ATP + Deoxyguanosine => ADP + DGMP + H+ in the cytosol. Deoxyguanosine kinase (EC 2.7.1.113, 2.7.1.145, 2.7.1.74), encoded by k141_190_62. Rhea 19201, 19202; KEGG R01967; MetaNetX MNXR97323.
- ATP + GTP + 6 H+ => AMP + PppGpp in the cytosol. GDPDPKE, encoded by k141_144_11.
- H2O + PppGpp => GTP + 7 H+ + Diphosphate in the cytosol. PPGPPDPE, encoded by k141_144_11.
- ATP + IDP <=> ADP + ITP in the cytosol. Nucleoside diphosphate kinase  ATPIDP (EC 2.7.4.6), encoded by k141_190_7 or k141_71_13. Rhea 30347, 30348; KEGG R00722; MetaNetX MNXR101941.
- Reduced FMN + GTP => DGTP + FMN C17H19N4O9P + H2O in the cytosol. RNTR2_2, encoded by k141_190_52.
- DADP + H+ + Phosphoenolpyruvate => DATP + Pyruvate in the cytosol. DATP:pyruvate O2-phosphotransferase Purine metabolism EC:2.7.1.40, encoded by k141_93_34. Rhea 30727, 30728; KEGG R01138; MetaNetX MNXR97145.

Genes: k141_93_34, k141_190_52, k141_173_4, k141_190_62, k141_144_11, k141_190_7, k141_71_13